One subsystem of blankName (saracardoso/Metabolic_Models), a genome-scale metabolic model of Homo sapiens: 25 reactions and 19 genes.

reaction | equation | compartment | EC | gene rule | PMID
MAR00010 | 1-acylglycerol-VLDL pool + H2O → glycerol + fatty acid-VLDL pool | cytosol | 3.1.1.23 | MGLL or ABHD12 or ABHD6 | - Closed in the default model.
MAR00011 | 0.5 fatty acid-chylomicron pool + 0.5 fatty acid-VLDL pool → fatty acid-uptake pool | extracellular | - | - | - Closed in the default model.
MAR00012 | fatty acid-uptake pool → 0.0001 (10Z)-heptadecenoic acid + 0.0001 (11Z,14Z)-eicosadienoic acid + 0.0001 (11Z,14Z,17Z)-eicosatrienoic acid + 0.0001 (13Z)-eicosenoic acid + 0.0001 (13Z)-octadecenoic acid + 0.0001 (13Z,16Z)-docosadienoic acid + 0.0001 (4Z,7Z,10Z,13Z,16Z)-DPA + 0.0001 (6Z,9Z)-octadecadienoic acid + 0.0001 (6Z,9Z,12Z,15Z,18Z)-TPA + 0.0001 (6Z,9Z,12Z,15Z,18Z,21Z)-THA + 0.0001 (7Z)-octadecenoic acid + 0.0001 (7Z)-tetradecenoic acid + 0.0001 (9E)-tetradecenoic acid + 0.0001 (9Z,12Z,15Z,18Z)-TTA + 0.0001 (9Z,12Z,15Z,18Z,21Z)-TPA + 0.0001 10,13,16,19-docosatetraenoic acid + 0.0001 10,13,16-docosatriynoic acid + 0.0001 12,15,18,21-tetracosatetraenoic acid + 0.0001 13,16,19-docosatrienoic acid + 0.0001 7-palmitoleic acid + 0.0001 8,11-eicosadienoic acid + 0.0001 9-eicosenoic acid + 0.0001 9-heptadecylenic acid + 0.0001 adrenic acid + 0.0082 arachidonate + 0.0001 behenic acid + 0.0001 cerotic acid + 0.0001 cis-cetoleic acid + 0.0001 cis-erucic acid + 0.0001 cis-gondoic acid + 0.0001 cis-vaccenic acid + 0.0041 DHA + 0.002 dihomo-gamma-linolenate + 0.0001 DPA + 0.0001 eicosanoate + 0.0001 elaidate + 0.001 EPA + 0.0001 gamma-linolenate + 0.0001 henicosanoic acid + 0.0001 lauric acid + 0.0001 lignocerate + 0.1535 linoleate + 0.0092 linolenate + 0.0001 margaric acid + 0.0001 mead acid + 0.0338 myristic acid + 0.0001 nervonic acid + 0.0001 nonadecylic acid + 0.3837 oleate + 0.0001 omega-3-arachidonic acid + 0.3015 palmitate + 0.0522 palmitolate + 0.0001 pentadecylic acid + 0.0001 physeteric acid + 0.046 stearate + 0.0001 stearidonic acid + 0.0001 tricosanoic acid + 0.0001 tridecylic acid + 0.0001 ximenic acid | extracellular | - | - | - Closed in the default model.
MAR00013 | HDL → 20 cholesterol + 160 cholesterol-ester pool + HDL remnant | extracellular | 3.1.1.34 | LPL | - Closed in the default model.
MAR00014 | LDL → 680 cholesterol + 1515 cholesterol-ester pool + LDL remnant | extracellular | 3.1.1.34 | LPL | -
MAR00477 | 2 bile-PC pool + PC-LD pool + PE-LD pool → phospholipids extracellular pool | extracellular | - | - | - Closed in the default model.
MAR01185 | 4(R)-hydroxy-dodec-(6Z)-enoate + CoA → (2E)-dodecenoyl-CoA + H+ + O2 | mitochondria | - | - | -
MAR01227 | 4(S)-hydroxy-dodec-(6Z)-enoate + CoA → (2E)-dodecenoyl-CoA + H+ + O2 | mitochondria | - | - | -
MAR05233 | HDL remnant → 2 apoA1 + 30 H+ + 90 PC-LD pool + 25 PE-LD pool + 30 PS-LD pool + 75 SM pool | lysosome | - | - | - Closed in the default model.
MAR05234 | 2 apoA1 + 20 cholesterol + 160 cholesterol-ester pool + 30 H+ + 90 PC-LD pool + 25 PE-LD pool + 30 PS-LD pool + 75 SM pool → HDL | endoplasmic reticulum | - | - | -
MAR05238 | LDL remnant → 25 2-lysolecithin pool + apoB100 + 110 CDP-diacylglycerol-LD-PI pool + 220 H+ + 425 PC-LD pool + 30 PE-LD pool + 160 SM pool | lysosome | - | - | -
MAR05239 | 25 2-lysolecithin pool + apoB100 + 110 CDP-diacylglycerol-LD-PI pool + 680 cholesterol + 1515 cholesterol-ester pool + 220 H+ + 425 PC-LD pool + 30 PE-LD pool + 160 SM pool → LDL | endoplasmic reticulum | - | - | - Closed in the default model.
MAR05243 | VLDL remnant → 165 2-lysolecithin pool + apoB100 + 7 apoE + 500 cholesterol + 1645 cholesterol-ester pool + H+ + 2165 PC-LD pool + 185 PE-LD pool + PI pool + 755 SM pool | lysosome | - | - | - Closed in the default model.
cholesterol-ester pool formation and breakdown | cholesterol-ester pool ⇌ 0.0004 cholesterol-ester-10,13,16,19-docosa + 0.0004 cholesterol-ester-10,13,16-docosa + 0.0004 cholesterol-ester-10-hepta + 0.0004 cholesterol-ester-11,14,17-eico + 0.0004 cholesterol-ester-11,14-eicosa + 0.0004 cholesterol-ester-11-docose + 0.0004 cholesterol-ester-11-eico + 0.0004 cholesterol-ester-12,15,18,21-tetracosa + 0.0004 cholesterol-ester-13,16,19-doco + 0.0004 cholesterol-ester-13,16-docosa + 0.0004 cholesterol-ester-13-docose + 0.0004 cholesterol-ester-13-eicose + 0.0004 cholesterol-ester-13-octade + 0.0004 cholesterol-ester-15-tetra + 0.0278 cholesterol-ester-4,7,10,13,16,19-doco + 0.0038 cholesterol-ester-4,7,10,13,16-docosa + 0.0116 cholesterol-ester-5,8,11,14,17-eico + 0.0004 cholesterol-ester-5,8,11-eico + 0.0004 cholesterol-ester-5-tetra + 0.0004 cholesterol-ester-6,9,12,15,18,21-tetra + 0.0004 cholesterol-ester-6,9,12,15,18-tetraco + 0.0025 cholesterol-ester-6,9,12,15-octa + 0.0004 cholesterol-ester-6,9-octa + 0.0059 cholesterol-ester-7,10,13,16,19-docosa + 0.0014 cholesterol-ester-7,10,13,16-docosa + 0.0004 cholesterol-ester-7-hexa + 0.0004 cholesterol-ester-7-octade + 0.0004 cholesterol-ester-7-tetrade + 0.0115 cholesterol-ester-8,11,14,17-eico + 0.0004 cholesterol-ester-8,11-eico + 0.0004 cholesterol-ester-9,12,15,18,21-tetra + 0.0004 cholesterol-ester-9,12,15,18-tetraco + 0.0004 cholesterol-ester-9-eicose + 0.0004 cholesterol-ester-9-heptade + 0.0004 cholesterol-ester-9-octa + 0.0004 cholesterol-ester-9-tetrade + 0.1083 cholesterol-ester-arach + 0.025 cholesterol-ester-cis-vac + 0.0215 cholesterol-ester-dihomo-gamma + 0.0004 cholesterol-ester-docosa + 0.0004 cholesterol-ester-eico + 0.0029 cholesterol-ester-gamma-lin + 0.0004 cholesterol-ester-heneico + 0.0004 cholesterol-ester-hepta + 0.0004 cholesterol-ester-hexacosa + 0.0004 cholesterol-ester-hexecose + 0.0004 cholesterol-ester-laur + 0.1915 cholesterol-ester-lin + 0.0084 cholesterol-ester-linolen + 0.0133 cholesterol-ester-myrist + 0.0004 cholesterol-ester-nanode + 0.1545 cholesterol-ester-ol + 0.222 cholesterol-ester-palm + 0.0219 cholesterol-ester-palmn + 0.0004 cholesterol-ester-penta + 0.1498 cholesterol-ester-stea + 0.0004 cholesterol-ester-tetraco + 0.0004 cholesterol-ester-trico + 0.0004 cholesterol-ester-tridec | lysosome | - | - | -
MAR05244 | 165 2-lysolecithin pool + apoB100 + 7 apoE + 500 cholesterol + 1645 cholesterol-ester pool + H+ + 2165 PC-LD pool + 185 PE-LD pool + PI pool + 755 SM pool + 10385 TAG-VLDL pool → VLDL | endoplasmic reticulum | - | - | - Closed in the default model.
MAR05247 | chylomicron remnant → 2-lysolecithin pool + apoB48 + apoE + 2 cholesterol + 3 cholesterol-ester pool + 2 H+ + PC-LD pool + PE-LD pool + PI pool + PS-LD pool + SM pool + 90 TAG-chylomicron pool | lysosome | - | - | - Closed in the default model.
MAR09022 | TAG-extraction → 0.5 TAG-chylomicron pool + 0.5 TAG-VLDL pool | extracellular | - | - | -
1-acylglycerol-3-phosphate pool formation and breakdown | 1-acylglycerol-3P pool → 0.0004 1-acylglycerol-3P-10,13,16,19-doco + 0.0004 1-acylglycerol-3P-10,13,16-docosa + 0.0004 1-acylglycerol-3P-10-heptade + 0.0004 1-acylglycerol-3P-11,14,17-eico + 0.0004 1-acylglycerol-3P-11,14-eicosa + 0.0004 1-acylglycerol-3P-11-docose + 0.0004 1-acylglycerol-3P-11-eico + 0.0004 1-acylglycerol-3P-12,15,18,21-tetra + 0.0004 1-acylglycerol-3P-13,16,19-doco + 0.0004 1-acylglycerol-3P-13,16-docosa + 0.0004 1-acylglycerol-3P-13-docose + 0.0004 1-acylglycerol-3P-13-eicose + 0.0004 1-acylglycerol-3P-13-octade + 0.0004 1-acylglycerol-3P-15-tetra + 0.0278 1-acylglycerol-3P-4,7,10,13,16,19-doco + 0.0038 1-acylglycerol-3P-4,7,10,13,16-docosa + 0.0116 1-acylglycerol-3P-5,8,11,14,17-eico + 0.0004 1-acylglycerol-3P-5,8,11-eico + 0.0004 1-acylglycerol-3P-5-tetrade + 0.0004 1-acylglycerol-3P-6,9,12,15,18,21-tetra + 0.0004 1-acylglycerol-3P-6,9,12,15,18-tetraco + 0.0025 1-acylglycerol-3P-6,9,12,15-octa + 0.0004 1-acylglycerol-3P-6,9-octa + 0.0059 1-acylglycerol-3P-7,10,13,16,19-docosa + 0.0014 1-acylglycerol-3P-7,10,13,16-docosa + 0.0004 1-acylglycerol-3P-7-hexade + 0.0004 1-acylglycerol-3P-7-octade + 0.0004 1-acylglycerol-3P-7-tetrade + 0.0115 1-acylglycerol-3P-8,11,14,17-eico + 0.0004 1-acylglycerol-3P-8,11-eico + 0.0004 1-acylglycerol-3P-9,12,15,18,21-tetra + 0.0004 1-acylglycerol-3P-9,12,15,18-tetraco + 0.0004 1-acylglycerol-3P-9-eicose + 0.0004 1-acylglycerol-3P-9-heptade + 0.0004 1-acylglycerol-3P-9-octade + 0.0004 1-acylglycerol-3P-9-tetrade + 0.1083 1-acylglycerol-3P-arach + 0.025 1-acylglycerol-3P-cis-vac + 0.0215 1-acylglycerol-3P-dihomo-gamma + 0.0004 1-acylglycerol-3P-docosa + 0.0004 1-acylglycerol-3P-eico + 0.0029 1-acylglycerol-3P-gamma-lin + 0.0004 1-acylglycerol-3P-heneico + 0.0004 1-acylglycerol-3P-heptade + 0.0004 1-acylglycerol-3P-hexacosa + 0.0004 1-acylglycerol-3P-hexecose + 0.0004 1-acylglycerol-3P-laur + 0.1915 1-acylglycerol-3P-lin + 0.0084 1-acylglycerol-3P-linolen + 0.0133 1-acylglycerol-3P-myrist + 0.0004 1-acylglycerol-3P-nanode + 0.1545 1-acylglycerol-3P-ol + 0.222 1-acylglycerol-3P-palm + 0.0219 1-acylglycerol-3P-palmn + 0.0004 1-acylglycerol-3P-pentade + 0.1498 1-acylglycerol-3P-stea + 0.0004 1-acylglycerol-3P-tetraco + 0.0004 1-acylglycerol-3P-trico + 0.0004 1-acylglycerol-3P-tridec | cytosol | - | - | - Closed in the default model.
MAR00561 | 0.0001 1-acylglycerol-3P-10,13,16,19-doco + 0.0001 1-acylglycerol-3P-10,13,16-docosa + 0.0001 1-acylglycerol-3P-10-heptade + 0.0001 1-acylglycerol-3P-11,14,17-eico + 0.0001 1-acylglycerol-3P-11,14-eicosa + 0.0001 1-acylglycerol-3P-11-docose + 0.0001 1-acylglycerol-3P-11-eico + 0.0001 1-acylglycerol-3P-12,15,18,21-tetra + 0.0001 1-acylglycerol-3P-13,16,19-doco + 0.0001 1-acylglycerol-3P-13,16-docosa + 0.0001 1-acylglycerol-3P-13-docose + 0.0001 1-acylglycerol-3P-13-eicose + 0.0001 1-acylglycerol-3P-13-octade + 0.0001 1-acylglycerol-3P-15-tetra + 0.0081 1-acylglycerol-3P-4,7,10,13,16,19-doco + 0.0016 1-acylglycerol-3P-4,7,10,13,16-docosa + 0.0003 1-acylglycerol-3P-5,8,11,14,17-eico + 0.0001 1-acylglycerol-3P-5,8,11-eico + 0.0001 1-acylglycerol-3P-5-tetrade + 0.0001 1-acylglycerol-3P-6,9,12,15,18,21-tetra + 0.0001 1-acylglycerol-3P-6,9,12,15,18-tetraco + 0.0025 1-acylglycerol-3P-6,9,12,15-octa + 0.0001 1-acylglycerol-3P-6,9-octa + 0.0018 1-acylglycerol-3P-7,10,13,16,19-docosa + 0.0032 1-acylglycerol-3P-7,10,13,16-docosa + 0.0229 1-acylglycerol-3P-7-hexade + 0.0001 1-acylglycerol-3P-7-octade + 0.0001 1-acylglycerol-3P-7-tetrade + 0.0001 1-acylglycerol-3P-8,11,14,17-eico + 0.0001 1-acylglycerol-3P-8,11-eico + 0.0001 1-acylglycerol-3P-9,12,15,18,21-tetra + 0.0001 1-acylglycerol-3P-9,12,15,18-tetraco + 0.0001 1-acylglycerol-3P-9-eicose + 0.0001 1-acylglycerol-3P-9-heptade + 0.0001 1-acylglycerol-3P-9-octade + 0.0001 1-acylglycerol-3P-9-tetrade + 0.0521 1-acylglycerol-3P-arach + 0.0217 1-acylglycerol-3P-cis-vac + 0.0023 1-acylglycerol-3P-dihomo-gamma + 0.0001 1-acylglycerol-3P-docosa + 0.0001 1-acylglycerol-3P-eico + 0.003 1-acylglycerol-3P-gamma-lin + 0.0001 1-acylglycerol-3P-heneico + 0.0001 1-acylglycerol-3P-heptade + 0.0001 1-acylglycerol-3P-hexacosa + 0.0001 1-acylglycerol-3P-hexecose + 0.0001 1-acylglycerol-3P-laur + 0.281 1-acylglycerol-3P-lin + 0.0119 1-acylglycerol-3P-linolen + 0.0024 1-acylglycerol-3P-myrist + 0.0001 1-acylglycerol-3P-nanode + 0.4226 1-acylglycerol-3P-ol + 0.12 1-acylglycerol-3P-palm + 0.0001 1-acylglycerol-3P-palmn + 0.0001 1-acylglycerol-3P-pentade + 0.0384 1-acylglycerol-3P-stea + 0.0001 1-acylglycerol-3P-tetraco + 0.0001 1-acylglycerol-3P-trico + 0.0001 1-acylglycerol-3P-tridec → 1-acylglycerol-3P-bile-PC pool | cytosol | - | - | 3111757 Closed in the default model.
acyl-CoA pool formation and breakdown | acyl-CoA pool ⇌ 0.0004 (10Z)-heptadecenoyl-CoA + 0.0004 (11Z)-docosenoyl-CoA + 0.0004 (11Z)-eicosenoyl-CoA + 0.0004 (11Z,14Z)-eicosadienoyl-CoA + 0.0004 (11Z,14Z,17Z)-eicosatrienoyl-CoA + 0.0004 (13Z)-docosenoyl-CoA + 0.0004 (13Z)-eicosenoyl-CoA + 0.0004 (13Z)-octadecenoyl-CoA + 0.0004 (13Z,16Z)-docosadienoyl-CoA + 0.0004 (15Z)-tetracosenoyl-CoA + 0.0038 (4Z,7Z,10Z,13Z,16Z)-docosapentaenoyl-CoA + 0.0278 (4Z,7Z,10Z,13Z,16Z,19Z)-docosahexaenoyl-CoA + 0.0004 (5Z,8Z,11Z)-eicosatrienoyl-CoA + 0.0116 (5Z,8Z,11Z,14Z,17Z)-eicosapentaenoyl-CoA + 0.0004 (6Z,9Z)-octadecadienoyl-CoA + 0.0025 (6Z,9Z,12Z,15Z)-octadecatetraenoyl-CoA + 0.0004 (6Z,9Z,12Z,15Z,18Z)-tetracosapentaenoyl-CoA + 0.0004 (6Z,9Z,12Z,15Z,18Z,21Z)-tetracosahexaenoyl-CoA + 0.0004 (7Z)-octadecenoyl-CoA + 0.0004 (7Z)-tetradecenoyl-CoA + 0.0014 (7Z,10Z,13Z,16Z)-docosatetraenoyl-CoA + 0.0059 (7Z,10Z,13Z,16Z,19Z)-docosapentaenoyl-CoA + 0.0004 (8Z,11Z)-eicosadienoyl-CoA + 0.0115 (8Z,11Z,14Z,17Z)-eicosatetraenoyl-CoA + 0.0004 (9E)-octadecenoyl-CoA + 0.0004 (9E)-tetradecenoyl-CoA + 0.0004 (9Z,12Z,15Z,18Z)-tetracosatetraenoyl-CoA + 0.0004 (9Z,12Z,15Z,18Z,21Z)-tetracosapentaenoyl-CoA + 0.0004 10,13,16,19-docosatetraenoyl-CoA + 0.0004 10,13,16-docosatrienoyl-CoA + 0.0004 12,15,18,21-tetracosatetraenoyl-CoA + 0.0004 13,16,19-docosatrienoyl-CoA + 0.0004 5-tetradecenoyl-CoA + 0.0004 7-hexadecenoyl-CoA + 0.0004 9-eicosenoyl-CoA + 0.0004 9-heptadecenoyl-CoA + 0.1083 arachidonyl-CoA + 0.025 cis-vaccenoyl-CoA + 0.0215 dihomo-gamma-linolenoyl-CoA + 0.0004 docosanoyl-CoA + 0.0004 eicosanoyl-CoA + 0.0029 gamma-linolenoyl-CoA + 0.0004 heneicosanoyl-CoA + 0.0004 heptadecanoyl-CoA + 0.0004 hexacosanoyl-CoA + 0.0004 hexacosenoyl-CoA + 0.0004 lauroyl-CoA + 0.0084 linolenoyl-CoA + 0.1915 linoleoyl-CoA + 0.0133 myristoyl-CoA + 0.0004 nonadecanoyl-CoA + 0.1545 oleoyl-CoA + 0.0219 palmitoleoyl-CoA + 0.222 palmitoyl-CoA + 0.0004 pentadecanoyl-CoA + 0.1498 stearoyl-CoA + 0.0004 tetracosanoyl-CoA + 0.0004 tricosanoyl-CoA + 0.0004 tridecanoyl-CoA | cytosol | - | - | -
MAR00553 | 0.0001 (10Z)-heptadecenoyl-CoA + 0.0001 (11Z)-docosenoyl-CoA + 0.0001 (11Z)-eicosenoyl-CoA + 0.0001 (11Z,14Z)-eicosadienoyl-CoA + 0.0001 (11Z,14Z,17Z)-eicosatrienoyl-CoA + 0.0001 (13Z)-docosenoyl-CoA + 0.0001 (13Z)-eicosenoyl-CoA + 0.0001 (13Z)-octadecenoyl-CoA + 0.0001 (13Z,16Z)-docosadienoyl-CoA + 0.0001 (15Z)-tetracosenoyl-CoA + 0.0016 (4Z,7Z,10Z,13Z,16Z)-docosapentaenoyl-CoA + 0.0081 (4Z,7Z,10Z,13Z,16Z,19Z)-docosahexaenoyl-CoA + 0.0001 (5Z,8Z,11Z)-eicosatrienoyl-CoA + 0.0003 (5Z,8Z,11Z,14Z,17Z)-eicosapentaenoyl-CoA + 0.0001 (6Z,9Z)-octadecadienoyl-CoA + 0.0025 (6Z,9Z,12Z,15Z)-octadecatetraenoyl-CoA + 0.0001 (6Z,9Z,12Z,15Z,18Z)-tetracosapentaenoyl-CoA + 0.0001 (6Z,9Z,12Z,15Z,18Z,21Z)-tetracosahexaenoyl-CoA + 0.0001 (7Z)-octadecenoyl-CoA + 0.0001 (7Z)-tetradecenoyl-CoA + 0.0032 (7Z,10Z,13Z,16Z)-docosatetraenoyl-CoA + 0.0018 (7Z,10Z,13Z,16Z,19Z)-docosapentaenoyl-CoA + 0.0001 (8Z,11Z)-eicosadienoyl-CoA + 0.0001 (8Z,11Z,14Z,17Z)-eicosatetraenoyl-CoA + 0.0001 (9E)-octadecenoyl-CoA + 0.0001 (9E)-tetradecenoyl-CoA + 0.0001 (9Z,12Z,15Z,18Z)-tetracosatetraenoyl-CoA + 0.0001 (9Z,12Z,15Z,18Z,21Z)-tetracosapentaenoyl-CoA + 0.0001 10,13,16,19-docosatetraenoyl-CoA + 0.0001 10,13,16-docosatrienoyl-CoA + 0.0001 12,15,18,21-tetracosatetraenoyl-CoA + 0.0001 13,16,19-docosatrienoyl-CoA + 0.0001 5-tetradecenoyl-CoA + 0.0229 7-hexadecenoyl-CoA + 0.0001 9-eicosenoyl-CoA + 0.0001 9-heptadecenoyl-CoA + 0.0521 arachidonyl-CoA + 0.0217 cis-vaccenoyl-CoA + 0.0023 dihomo-gamma-linolenoyl-CoA + 0.0001 docosanoyl-CoA + 0.0001 eicosanoyl-CoA + 0.003 gamma-linolenoyl-CoA + 0.0001 heneicosanoyl-CoA + 0.0001 heptadecanoyl-CoA + 0.0001 hexacosanoyl-CoA + 0.0001 hexacosenoyl-CoA + 0.0001 lauroyl-CoA + 0.0119 linolenoyl-CoA + 0.281 linoleoyl-CoA + 0.0024 myristoyl-CoA + 0.0001 nonadecanoyl-CoA + 0.4226 oleoyl-CoA + 0.0001 palmitoleoyl-CoA + 0.12 palmitoyl-CoA + 0.0001 pentadecanoyl-CoA + 0.0384 stearoyl-CoA + 0.0001 tetracosanoyl-CoA + 0.0001 tricosanoyl-CoA + 0.0001 tridecanoyl-CoA → acyl-CoA-bile-PC pool | cytosol | - | - | 3111757 Closed in the default model.
cholesterol-ester pool formation and breakdown | cholesterol-ester pool ⇌ 0.0004 cholesterol-ester-10,13,16,19-docosa + 0.0004 cholesterol-ester-10,13,16-docosa + 0.0004 cholesterol-ester-10-hepta + 0.0004 cholesterol-ester-11,14,17-eico + 0.0004 cholesterol-ester-11,14-eicosa + 0.0004 cholesterol-ester-11-docose + 0.0004 cholesterol-ester-11-eico + 0.0004 cholesterol-ester-12,15,18,21-tetracosa + 0.0004 cholesterol-ester-13,16,19-doco + 0.0004 cholesterol-ester-13,16-docosa + 0.0004 cholesterol-ester-13-docose + 0.0004 cholesterol-ester-13-eicose + 0.0004 cholesterol-ester-13-octade + 0.0004 cholesterol-ester-15-tetra + 0.0278 cholesterol-ester-4,7,10,13,16,19-doco + 0.0038 cholesterol-ester-4,7,10,13,16-docosa + 0.0116 cholesterol-ester-5,8,11,14,17-eico + 0.0004 cholesterol-ester-5,8,11-eico + 0.0004 cholesterol-ester-5-tetra + 0.0004 cholesterol-ester-6,9,12,15,18,21-tetra + 0.0004 cholesterol-ester-6,9,12,15,18-tetraco + 0.0025 cholesterol-ester-6,9,12,15-octa + 0.0004 cholesterol-ester-6,9-octa + 0.0059 cholesterol-ester-7,10,13,16,19-docosa + 0.0014 cholesterol-ester-7,10,13,16-docosa + 0.0004 cholesterol-ester-7-hexa + 0.0004 cholesterol-ester-7-octade + 0.0004 cholesterol-ester-7-tetrade + 0.0115 cholesterol-ester-8,11,14,17-eico + 0.0004 cholesterol-ester-8,11-eico + 0.0004 cholesterol-ester-9,12,15,18,21-tetra + 0.0004 cholesterol-ester-9,12,15,18-tetraco + 0.0004 cholesterol-ester-9-eicose + 0.0004 cholesterol-ester-9-heptade + 0.0004 cholesterol-ester-9-octa + 0.0004 cholesterol-ester-9-tetrade + 0.1083 cholesterol-ester-arach + 0.025 cholesterol-ester-cis-vac + 0.0215 cholesterol-ester-dihomo-gamma + 0.0004 cholesterol-ester-docosa + 0.0004 cholesterol-ester-eico + 0.0029 cholesterol-ester-gamma-lin + 0.0004 cholesterol-ester-heneico + 0.0004 cholesterol-ester-hepta + 0.0004 cholesterol-ester-hexacosa + 0.0004 cholesterol-ester-hexecose + 0.0004 cholesterol-ester-laur + 0.1915 cholesterol-ester-lin + 0.0084 cholesterol-ester-linolen + 0.0133 cholesterol-ester-myrist + 0.0004 cholesterol-ester-nanode + 0.1545 cholesterol-ester-ol + 0.222 cholesterol-ester-palm + 0.0219 cholesterol-ester-palmn + 0.0004 cholesterol-ester-penta + 0.1498 cholesterol-ester-stea + 0.0004 cholesterol-ester-tetraco + 0.0004 cholesterol-ester-trico + 0.0004 cholesterol-ester-tridec | endoplasmic reticulum | - | - | -
MAR00031 | 0.19 1,2-diacylglycerol-LD-TAG pool + 0.0014 1-acyl-PE pool + 0.0024 1-radyl-2-acyl-sn-glycero-3-phosphocholine + 0.0006 2-lysolecithin pool + 0.005 cholesterol + 0.34 cholesterol-ester pool + 0.0008 O-1-alk-1-enyl-2-acyl-sn-glycero-3-phosphoethanolamine + 0.0092 PC-LD pool + 0.0034 PE-LD pool + 0.0016 PI pool + 0.0002 PS-LD pool + 0.0004 SM pool + 0.44 TAG-LD pool + 0.005 fatty acid pool → lipid droplet | cytosol | - | PLIN3 or FITM1 or PLIN2 or PLIN1 or PLIN4 or BSCL2 or CIDEA or FITM2 | - Closed in the default model.
MAR00032 | lipid droplet → 0.19 1,2-diacylglycerol-LD-TAG pool + 0.0014 1-acyl-PE pool + 0.0024 1-radyl-2-acyl-sn-glycero-3-phosphocholine + 0.0006 2-lysolecithin pool + 0.005 cholesterol + 0.34 cholesterol-ester pool + 0.0008 O-1-alk-1-enyl-2-acyl-sn-glycero-3-phosphoethanolamine + 0.0092 PC-LD pool + 0.0034 PE-LD pool + 0.0016 PI pool + 0.0002 PS-LD pool + 0.0004 SM pool + 0.44 TAG-LD pool + 0.005 fatty acid pool | cytosol | - | PRKACA or PRKACB or PRKACG or FABP4 or PPP1CA or PPP1CC or PPP1CB | - Closed in the default model.
Fatty acid pool formation and breakdown | fatty acid pool ⇌ 0.0004 (10Z)-heptadecenoic acid + 0.0004 (11Z,14Z)-eicosadienoic acid + 0.0004 (11Z,14Z,17Z)-eicosatrienoic acid + 0.0004 (13Z)-eicosenoic acid + 0.0004 (13Z)-octadecenoic acid + 0.0004 (13Z,16Z)-docosadienoic acid + 0.0038 (4Z,7Z,10Z,13Z,16Z)-DPA + 0.0004 (6Z,9Z)-octadecadienoic acid + 0.0004 (6Z,9Z,12Z,15Z,18Z)-TPA + 0.0004 (6Z,9Z,12Z,15Z,18Z,21Z)-THA + 0.0004 (7Z)-octadecenoic acid + 0.0004 (7Z)-tetradecenoic acid + 0.0004 (9E)-tetradecenoic acid + 0.0004 (9Z,12Z,15Z,18Z)-TTA + 0.0004 (9Z,12Z,15Z,18Z,21Z)-TPA + 0.0004 10,13,16,19-docosatetraenoic acid + 0.0004 10,13,16-docosatriynoic acid + 0.0004 12,15,18,21-tetracosatetraenoic acid + 0.0004 13,16,19-docosatrienoic acid + 0.0004 7-palmitoleic acid + 0.0004 8,11-eicosadienoic acid + 0.0004 9-eicosenoic acid + 0.0004 9-heptadecylenic acid + 0.0014 adrenic acid + 0.1083 arachidonate + 0.0004 behenic acid + 0.0004 cerotic acid + 0.0004 cis-cetoleic acid + 0.0004 cis-erucic acid + 0.0004 cis-gondoic acid + 0.025 cis-vaccenic acid + 0.0278 DHA + 0.0215 dihomo-gamma-linolenate + 0.0059 DPA + 0.0004 eicosanoate + 0.0004 elaidate + 0.0116 EPA + 0.0029 gamma-linolenate + 0.0004 henicosanoic acid + 0.0004 lauric acid + 0.0004 lignocerate + 0.1915 linoleate + 0.0084 linolenate + 0.0004 margaric acid + 0.0004 mead acid + 0.0133 myristic acid + 0.0004 nervonic acid + 0.0004 nonadecylic acid + 0.1545 oleate + 0.0115 omega-3-arachidonic acid + 0.222 palmitate + 0.0219 palmitolate + 0.0004 pentadecylic acid + 0.0004 physeteric acid + 0.1498 stearate + 0.0025 stearidonic acid + 0.0004 tricosanoic acid + 0.0004 tridecylic acid + 0.0004 ximenic acid | cytosol | - | - | -

Genes: MGLL, ABHD12, ABHD6, LPL, PLIN3, FITM1, PLIN2, PLIN1, PLIN4, BSCL2, CIDEA, FITM2, PRKACA, PRKACB, PRKACG, FABP4, PPP1CA, PPP1CC, PPP1CB

Subsystem: Pool reactions